Generated from BioCyc Pathway/Genome Database (eriwitt/SBMLComp): PWY-7791, ARGSYNBSUB-PWY
Organism: an organism or community that the file does not name
5 reactions and 3 genes.
The model file names no subsystems; reactions are grouped by the subsystem or pathway that their identifiers have in BiGG, VMH, KEGG or MetaCyc, so a group may be only a fragment of its pathway.

reaction | equation | compartment | EC | gene rule | PMID
RXN-16909 | hydrogencarbonate + ATP -> carboxyphosphate + ADP | CCO-CYTOSOL | - | (SFUM_RS00050) or (SFUM_RS00055) or (SFUM_RS20180) | -
RXN-16910 | carboxyphosphate + ammonium -> carbamate + phosphate + 2 H+ | CCO-CYTOSOL | - | (SFUM_RS00050) or (SFUM_RS00055) or (SFUM_RS20180) | -
ATP:carbamate phosphotransferase | carbamate + ATP -> carbamoyl phosphate + ADP | CCO-CYTOSOL | 2.7.2.- | (SFUM_RS00050) or (SFUM_RS00055) or (SFUM_RS20180) | -
rxn07456 | 2 ATP + hydrogencarbonate + ammonium -> 2 ADP + phosphate + carbamoyl phosphate + 2 H+ | CCO-CYTOSOL | 6.3.4.16 | (SFUM_RS00050) or (SFUM_RS00055) or (SFUM_RS20180) | -
Carbon-dioxide:L-glutamine amido-ligase (ADP-forming, | 2 ATP + L-glutamine + hydrogencarbonate + H2O -> L-glutamate + carbamoyl phosphate + 2 ADP + phosphate + 2 H+ | CCO-CYTOSOL | 6.3.5.5 | (SFUM_RS20180) or (SFUM_RS00055) or (SFUM_RS00050) | -

Genes: SFUM_RS00050, SFUM_RS00055, SFUM_RS20180